# Purine metabolism - Rickettsia typhi TH1527
KEGG pathway rtt00230
Organism: Rickettsia typhi TH1527 (Prokaryotes > Bacteria > Alphaproteobacteria > Rickettsia)
Genes are placed on KEGG's reference pathway by orthology. The organism may not use every step.
Class: Metabolism > Nucleotide metabolism

Deoxyribonucleotide biosynthesis, ADP/GDP/CDP/UDP => dATP/dGTP/dCTP/dUTP (module M00053, complete in this genome)
1. ADP => dADP. dADP + Thioredoxin disulfide + H2O <=> Thioredoxin + ADP (R02017, EC 1.17.4.1). Catalysed by ribonucleoside-diphosphate reductase alpha chain: RTTH1527_02435; ribonucleoside-diphosphate reductase beta chain: nrdF (RTTH1527_02430).
2. dADP <=> dATP. ATP + dADP <=> ADP + dATP (R01137, EC 2.7.4.6). Catalysed by nucleoside-diphosphate kinase: ndk (RTTH1527_00365).
3. New starting compound: GDP => dGDP. dGDP + Thioredoxin disulfide + H2O <=> GDP + Thioredoxin (R02019, EC 1.17.4.1). Catalysed by ribonucleoside-diphosphate reductase alpha chain: RTTH1527_02435; ribonucleoside-diphosphate reductase beta chain: nrdF.
4. dGDP <=> dGTP. ATP + dGDP <=> ADP + dGTP (R01857, EC 2.7.4.6). Catalysed by nucleoside-diphosphate kinase: ndk.
5. New starting compound: CDP => dCDP. dCDP + Thioredoxin disulfide + H2O <=> Thioredoxin + CDP (R02024, EC 1.17.4.1). Catalysed by ribonucleoside-diphosphate reductase alpha chain: RTTH1527_02435; ribonucleoside-diphosphate reductase beta chain: nrdF.
6. dCDP => dCTP. ATP + dCDP <=> ADP + dCTP (R02326, EC 2.7.4.6). Catalysed by nucleoside-diphosphate kinase: ndk.
7. New starting compound: UDP => dUDP. dUDP + Thioredoxin disulfide + H2O <=> Thioredoxin + UDP (R02018, EC 1.17.4.1). Catalysed by ribonucleoside-diphosphate reductase alpha chain: RTTH1527_02435; ribonucleoside-diphosphate reductase beta chain: nrdF.
8. dUDP => dUTP. ATP + dUDP <=> ADP + dUTP (R02331, EC 2.7.4.6). Catalysed by nucleoside-diphosphate kinase: ndk.

Adenine ribonucleotide biosynthesis, IMP => ADP,ATP (module M00049, partly present)
1. IMP => N6-(1,2-Dicarboxyethyl)-AMP. Reaction R01135. No gene is listed for this step.
2. N6-(1,2-Dicarboxyethyl)-AMP => AMP. Reaction R01083. No gene is listed for this step.
3. AMP <=> ADP. ATP + AMP <=> 2 ADP (R00127, EC 2.7.4.3). Catalysed by adenylate kinase: adk (RTTH1527_03035).
4. ADP <=> ATP. ATP + NDP <=> ADP + Nucleoside triphosphate (R00331, EC 2.7.4.6). Catalysed by nucleoside-diphosphate kinase: ndk.

Guanine ribonucleotide biosynthesis, IMP => GDP,GTP (module M00050, partly present)
1. IMP => Xanthosine 5'-phosphate. Reaction R01130. No gene is listed for this step.
2. Xanthosine 5'-phosphate => GMP. Reaction R01230 or R01231. No gene is listed for this step.
3. GMP <=> GDP. ATP + GMP <=> ADP + GDP (R00332, EC 2.7.4.8). Catalysed by guanylate kinase: gmk (RTTH1527_03620).
4. GDP <=> GTP. ATP + GDP <=> ADP + GTP (R00330, EC 2.7.4.6). Catalysed by nucleoside-diphosphate kinase: ndk.

Further reactions
- 1-(5-Phospho-D-ribosyl)-5-amino-4-imidazolecarboxylate <=> 1-(5'-Phosphoribosyl)-5-amino-4-(N-succinocarboxamide)-imidazole. ATP + 1-(5-Phospho-D-ribosyl)-5-amino-4-imidazolecarboxylate + L-Aspartate <=> ADP + Orthophosphate + 1-(5'-Phosphoribosyl)-5-amino-4-(N-succinocarboxamide)-imidazole (R04591, EC 6.3.2.6). Catalysed by phosphoribosylaminoimidazole-succinocarboxamide synthase: RTTH1527_01025.
- Adenosine => Inosine. Adenosine + H2O <=> Inosine + Ammonia (R01560, EC 3.5.4.4). Catalysed by purine-nucleoside/S-methyl-5'-thioadenosine phosphorylase / adenosine deaminase: RTTH1527_02345.
- Inosine <=> Hypoxanthine. Inosine + Orthophosphate <=> Hypoxanthine + alpha-D-Ribose 1-phosphate (R01863, EC 2.4.2.1). Catalysed by purine-nucleoside/S-methyl-5'-thioadenosine phosphorylase / adenosine deaminase: RTTH1527_02345.
- Guanosine <=> Guanine. Guanosine + Orthophosphate <=> Guanine + alpha-D-Ribose 1-phosphate (R02147, EC 2.4.2.1). Catalysed by purine-nucleoside/S-methyl-5'-thioadenosine phosphorylase / adenosine deaminase: RTTH1527_02345.
- dAMP <=> dADP. ATP + dAMP <=> ADP + dADP (R01547, EC 2.7.4.3). Catalysed by adenylate kinase: adk.
- Adenosine <=> Adenine. Adenosine + Orthophosphate <=> Adenine + alpha-D-Ribose 1-phosphate (R01561, EC 2.4.2.1). Catalysed by purine-nucleoside/S-methyl-5'-thioadenosine phosphorylase / adenosine deaminase: RTTH1527_02345.
- dGMP <=> dGDP. ATP + dGMP <=> ADP + dGDP (R02090, EC 2.7.4.8). Catalysed by guanylate kinase: gmk.
- dZMP => dZDP. dZMP + ATP <=> dZDP + ADP (R12852, EC 2.7.4.8). Catalysed by guanylate kinase: gmk.
- dZDP => dZTP. dZDP + ATP <=> dZTP + ADP (R12853, EC 2.7.4.6). Catalysed by nucleoside-diphosphate kinase: ndk.
- dGTP => Deoxyguanosine. dGTP + H2O <=> Deoxyguanosine + Triphosphate (R01856, EC 3.1.5.1). Catalysed by dGTPase: RTTH1527_00320.
- Guanosine 3'-diphosphate 5'-triphosphate <=> Guanosine 3',5'-bis(diphosphate). Guanosine 3'-diphosphate 5'-triphosphate + H2O <=> Guanosine 3',5'-bis(diphosphate) + Orthophosphate (R03409, EC 3.6.1.11, 3.6.1.40). Catalysed by exopolyphosphatase / guanosine-5'-triphosphate,3'-diphosphate pyrophosphatase: RTTH1527_01385.
- IDP <=> ITP. ATP + IDP <=> ADP + ITP (R00722, EC 2.7.4.6). Catalysed by nucleoside-diphosphate kinase: ndk.
- dIDP <=> dITP. ATP + dIDP <=> ADP + dITP (R03530, EC 2.7.4.6). Catalysed by nucleoside-diphosphate kinase: ndk.

Modules complete in this genome
- Deoxyribonucleotide biosynthesis, ADP/GDP/CDP/UDP => dATP/dGTP/dCTP/dUTP (M00053)
